A KEGG organism pathway
Organism: Pseudomonas aeruginosa PA1 (Prokaryotes > Bacteria > other Gammaproteobacteria > Pseudomonas)
Projected from a reference pathway through KEGG orthologs, so not all of it need apply to this organism.

[Reactions]
- Palmitoyl-CoA => Hexadecanoic acid. Palmitoyl-CoA + H2O <=> CoA + Hexadecanoic acid (R01274, EC 3.1.2.2, 3.1.2.20, 3.1.2.-). Catalysed by acyl-CoA thioesterase I: PA1S_11130; acyl-CoA thioesterase II: PA1S_05120; acyl-CoA thioesterase: PA1S_29035.
- Stearoyl-CoA => Oleoyl-CoA. Stearoyl-CoA + 2 Ferrocytochrome b5 + Oxygen + 2 H+ <=> Oleoyl-CoA + 2 Ferricytochrome b5 + 2 H2O (R02222, EC 1.14.19.1). Catalysed by stearoyl-CoA desaturase (Delta-9 desaturase): PA1S_01435.
- Links Stearoyl-CoA and Oleoyl-CoA. Stearoyl-CoA + NADPH + H+ + Oxygen <=> Oleoyl-CoA + NADP+ + 2 H2O (R12048, EC 1.14.19.-). Catalysed by NADPH-dependent stearoyl-CoA 9-desaturase: PA1S_26540; stearoyl-CoA 9-desaturase NADPH oxidoreductase: PA1S_26545.
- Palmitoyl-CoA => Palmitoleoyl-CoA. Palmitoyl-CoA + 2 Ferrocytochrome b5 + Oxygen + 2 H+ <=> Palmitoleoyl-CoA + 2 Ferricytochrome b5 + 2 H2O (R12173, EC 1.14.19.1). Catalysed by stearoyl-CoA desaturase (Delta-9 desaturase): PA1S_01435.

[Compounds on the reference map, across all species]
Palmitoyl-CoA; Arachidonate; Hexadecanoic acid; Stearoyl-CoA; Oleoyl-CoA; (9Z)-Octadecenoic acid; Oleoyl-[acyl-carrier protein]; Octadecanoic acid; Linoleate; Eicosanoyl-CoA; Linoleoyl-CoA; Arachidonyl-CoA; gamma-Linolenoyl-CoA; Dihomo-gamma-linolenate; 8,11,14-Eicosatrienoyl-CoA; Octadecanoyl-[acyl-carrier protein]; Hexadecanoyl-[acp]; Icosanoic acid; (6Z,9Z,12Z)-Octadecatrienoic acid; (9Z,12Z,15Z)-Octadecatrienoic acid; (5Z,8Z,11Z,14Z,17Z)-Icosapentaenoic acid; (4Z,7Z,10Z,13Z,16Z,19Z)-Docosahexaenoic acid; Docosanoic acid; Erucic acid; Tetracosanoic acid; (15Z)-Tetracosenoic acid; Linoleoyl-[acyl-carrier protein]; alpha-Linolenoyl-ACP; (9Z,12Z,15Z)-Octadecatrienoyl-CoA; (6Z,9Z,12Z,15Z)-Octadecatetraenoyl-CoA; (8Z,11Z,14Z,17Z)-Icosatetraenoyl-CoA; (5Z,8Z,11Z,14Z,17Z)-Icosapentaenoyl-CoA; (7Z,10Z,13Z,16Z,19Z)-Docosapentaenoyl-CoA; (9Z,12Z,15Z,18Z,21Z)-Tetracosapentaenoyl-CoA; (6Z,9Z,12Z,15Z,18Z,21Z)-Tetracosahexaenoyl-CoA; (4Z,7Z,10Z,13Z,16Z,19Z)-Docosahexaenoyl-CoA; (7Z,10Z,13Z,16Z)-Docosatetraenoyl-CoA; (9Z,12Z,15Z,18Z)-Tetracosatetraenoyl-CoA; (6Z,9Z,12Z,15Z,18Z)-Tetracosapentaenoyl-CoA; (4Z,7Z,10Z,13Z,16Z)-Docosapentaenoyl-CoA; (11Z,14Z,17Z)-Icosatrienoyl-CoA; (11Z,14Z)-Icosadienoyl-CoA; (7Z,10Z,13Z,16Z,19Z)-Docosapentaenoic acid; Icosatrienoic acid; Icosadienoic acid; Icosenoic acid; Adrenic acid; Docosanoyl-CoA; Tetracosanoyl-CoA; Icosenoyl-CoA; Docosenoyl-CoA; Tetracosenoyl-CoA; (13Z,16Z)-Docosadienoic acid; (13Z,16Z)-Docosadienoyl-CoA; Ximenoyl-CoA; Palmitoleoyl-CoA; Cerotoyl-CoA; Montanoyl-CoA; (6Z,9Z)-Octadecadienoyl-CoA; (8Z,11Z)-Icosadienoyl-CoA; (5Z,8Z,11Z)-Icosatrienoyl-CoA; (7Z,10Z,13Z)-Docosatrienoyl-CoA; Sapienoyl-CoA; cis-Vaccenoyl-CoA; Paullinoyl-CoA; (11Z,14Z,17Z,20Z,23Z)-Hexacosapentaenoyl-CoA; (13Z,16Z,19Z,22Z,25Z)-Octacosapentaenoyl-CoA; (8Z,11Z,14Z,17Z,20Z,23Z)-Hexacosahexaenoyl-CoA; (10Z,13Z,16Z,19Z,22Z,25Z)-Octacosahexaenoyl-CoA; (11Z,14Z,17Z,20Z)-Hexacosatetraenoyl-CoA; (13Z,16Z,19Z,22Z)-Octacosatetraenoyl-CoA; (8Z,11Z,14Z,17Z,20Z)-Hexacosapentaenoyl-CoA; (10Z,13Z,16Z,19Z,22Z)-Octacosapentaenoyl-CoA; (6Z,9Z)-Hexadecadienoyl-CoA

The pathway described above: Biosynthesis of unsaturated fatty acids - Pseudomonas aeruginosa PA1
KEGG pathway paep01040
Class: Metabolism > Lipid metabolism
